585538.3 (emmamglass/Bacterial_Pathogens_GENRE_Database): Glyoxylate and dicarboxylate metabolism
Organism: Helicobacter pylori 83
6 reactions and 11 genes.
The model file names no subsystems; reactions are grouped by the subsystem or pathway that their identifiers have in BiGG, VMH, KEGG or MetaCyc, so a group may be only a fragment of its pathway.
Identifiers like dao:Desac_0637 are KEGG genes, often of other species, which seem to stand in for this genome's matching genes.

reaction | equation | compartment | EC | gene rule | PMID
(S)-2-Hydroxy-Acid Oxidase | Glycolate + O2 → H2O2 + Glyoxalate | cytosol | 1.1.3.15 | dao:Desac_0637 or hpx:HMPREF0462_0725 or hpx:HMPREF0462_0913 or ddl:Desdi_1809 or ftq:RO31_1351 | -
Glycolate dehydrogenase (NAD) | NAD + Glycolate ⇌ NADH + Glyoxalate + H+ | cytosol | 1.1.1.26, 1.1.1.29, 1.1.99.14 | hpx:HMPREF0462_0150 | -
2-Keto-4-Hydroxyglutaric Aldolase | 4-Hydroxy-2-oxoglutarate ⇌ Pyruvate + Glyoxalate | cytosol | 4.1.3.16, 4.1.3.42 | hpx:HMPREF0462_1111 | -
CAT | 2 H2O2 → 2 H2O + O2 | cytosol | 1.11.1.21, 1.11.1.6 | hpx:HMPREF0462_0533 or hpx:HMPREF0462_0524 | -
Formyltetrahydrofolate Hydrolase | H2O + 10-Formyltetrahydrofolate ⇌ Formate + H+ + Tetrahydrofolate | cytosol | 3.5.1.10 | hpx:HMPREF0462_1413 | -
Nad+ Oxidoreductase | NAD + Formate → NADH + CO2 | cytosol | 1.17.1.9, 1.2.1.2 | ade:Adeh_3756 | -